# Phosphatidylcholine Biosynthesis PC(22:0/22:0) (SMP0070372, PW071388)

Organism: Mus musculus
Category: Metabolite Pathway / Metabolic
Propagated by homology from PW015686

## Description
Phosphatidylcholines (PC) are a class of phospholipids that incorporate a phosphocholine headgroup into a diacylglycerol backbone. They are the most abundant phospholipid in eukaryotic cell membranes and has both structural and signalling roles. In eukaryotes, there exist two phosphatidylcholine biosynthesis pathways: the Kennedy pathway and the methylation pathway. The Kennedy pathway begins with the direct phosphorylation of free choline into phosphocholine followed by conversion into CDP-choline and subsequently phosphatidylcholine. It is the major synthesis route in animals. The methylation pathway involves the 3 successive methylations of phosphatidylethanolamine to form phosphatidylcholine. The first reaction of the Kennedy pathway involves the cytosol-localized enzyme choline/ethanolamine kinase catalyzing the conversion of choline into phosphocholine. Second, choline-phosphate cytidylyltransferase, localized to the endoplasmic reticulum membrane, catalyzes the conversion of phosphocholine to CDP-choline. Last, choline/ethanolaminephosphotransferase catalyzes phosphatidylcholine biosynthesis from CDP-choline. It requires either magnesium or manganese ions as cofactors. A parallel Kennedy pathway forms phosphatidylethanolamine from ethanolamine - the only difference being a different enzyme, ethanolamine-phosphate cytidylyltransferase, catalyzing the second step. Phosphatidylethanolamine is also synthesized from phosphatidylserine in the mitochondrial membrane by phosphatidylserine decarboxylase. Phosphatidylethanolamine funnels into the methylation pathway in which phosphatidylethanolamine N-methyltransferase (PEMT) then catalyzes three sequential N-methylation steps to convert phosphatidylethanolamine to phosphatidylcholine. PEMT uses S-adenosyl-L-methionine as a methyl donor.

## Reactions and transport
1. PS(22:0/22:0) => Carbon dioxide + PE(22:0/22:0); enzyme: Phosphatidylserine decarboxylase proenzyme, mitochondrial (Pisd)
2. Transport: PE(22:0/22:0) [Endoplasmic Reticulum Membrane] => PE(22:0/22:0) [Mitochondrial membrane]
3. Transport: PE(22:0/22:0) [Mitochondrial Inner Membrane] => PE(22:0/22:0) [Mitochondrial membrane]
4. S-Adenosylmethionine + PE(22:0/22:0) => S-Adenosylhomocysteine + PE-NMe(22:0/22:0); enzyme: Phosphatidylethanolamine N-methyltransferase (Pemt)
5. PE-NMe(22:0/22:0) + S-Adenosylmethionine => S-Adenosylhomocysteine + PE-NMe2(22:0/22:0); enzyme: Phosphatidylethanolamine N-methyltransferase (Pemt); EC 2.1.1.71
6. PE-NMe2(22:0/22:0) + S-Adenosylmethionine => S-Adenosylhomocysteine + PC(22:0/22:0); enzyme: Phosphatidylethanolamine N-methyltransferase (Pemt); EC 2.1.1.71
7. Transport: PC(22:0/22:0) [Endoplasmic Reticulum Membrane] => PC(22:0/22:0) [Mitochondrial membrane]
8. Ethanolamine + Adenosine triphosphate => Adenosine diphosphate + Hydrogen Ion + O-Phosphoethanolamine; enzyme: Choline kinase alpha (Chka); EC 2.7.1.82
9. Cytidine triphosphate + O-Phosphoethanolamine => CDP-Ethanolamine + Pyrophosphate; enzyme: Ethanolamine-phosphate cytidylyltransferase (Pcyt2); EC 2.7.7.14
10. CDP-Ethanolamine + DG(22:0/22:0/0:0) => Cytidine monophosphate + PE(22:0/22:0); enzyme: Choline/ethanolaminephosphotransferase 1 (Cept1)
11. Choline + Adenosine triphosphate => Adenosine diphosphate + Phosphorylcholine; enzyme: Choline kinase alpha (Chka)
12. Cytidine triphosphate + Phosphorylcholine => CDP-Choline + Pyrophosphate; enzyme: Choline-phosphate cytidylyltransferase A (Pcyt1a); EC 2.7.7.15
13. DG(22:0/22:0/0:0) + CDP-Choline => Cytidine monophosphate + PC(22:0/22:0) + Hydrogen Ion; enzyme: Choline/ethanolaminephosphotransferase 1 (Cept1)

## Proteins
Choline-phosphate cytidylyltransferase A (Pcyt1a, P49586); Ethanolamine-phosphate cytidylyltransferase (Pcyt2, Q922E4); Choline kinase alpha (Chka, O54804); Choline/ethanolaminephosphotransferase 1 (Cept1, Q8BGS7); Phosphatidylethanolamine N-methyltransferase (Pemt, Q61907); Phosphatidylserine decarboxylase proenzyme, mitochondrial (Pisd, Q8BSF4)

## Metabolites
Adenosine diphosphate; Adenosine triphosphate; CDP-Choline; CDP-Ethanolamine; Carbon dioxide; Choline; Cytidine monophosphate; Cytidine triphosphate; DG(22:0/22:0/0:0); Ethanolamine; Hydrogen Ion; O-Phosphoethanolamine; PC(22:0/22:0); PE(22:0/22:0); PE-NMe(22:0/22:0); PE-NMe2(22:0/22:0); PS(22:0/22:0); Phosphorylcholine; Pyrophosphate; S-Adenosylhomocysteine; S-Adenosylmethionine

## References
PMID 15489334, PMID 21183079, PMID 19468303, PMID 15161093, PMID 12693553